Inositol phosphate metabolism in an organism or community that the file does not name
Subsystem of FSW8-bin-3 (celawson87/reverseEcology), a genome-scale metabolic model of an organism or community that the file does not name. It holds 3 reactions and 3 genes.
The model file names no subsystems; reactions are grouped by the subsystem or pathway that their identifiers have in BiGG, VMH, KEGG or MetaCyc, so a group may be only a fragment of its pathway.

1. 1D myo Inositol 1 phosphate phosphohydrolase (rxn00881_c), EC 3.1.3.25
   H2O + Inositol 1-phosphate => Phosphate + L-Inositol  (cytosol)
   Genes: FSW8-bin-3_CDS_3098

2. myo inositol hexakisphosphate 4 phosphohydrolase (rxn02418_c), EC 3.1.3.26, 3.1.3.62
   H2O + Phytate <=> Phosphate + H+ + Inositol 1,2,3,5,6-pentakisphosphate  (cytosol)
   Genes: FSW8-bin-3_CDS_2215 or FSW8-bin-3_CDS_2306

3. 1D myo Inositol 4 phosphate phosphohydrolase (rxn00882_c), EC 3.1.3.25
   H2O + Inositol 4-phosphate => Phosphate + L-Inositol  (cytosol)
   Genes: FSW8-bin-3_CDS_3098

Genes: FSW8-bin-3_CDS_3098, FSW8-bin-3_CDS_2215, FSW8-bin-3_CDS_2306